One subsystem of AGORA2 Bifidobacterium animalis subsp animalis ATCC 25527, a genome-scale metabolic model of Bifidobacterium animalis subsp animalis ATCC 25527, version 2.01: 12 reactions and 23 genes.

- D-Erythrose 4-phosphate + H2O + Phosphoenolpyruvate -> 2-Dehydro-3-deoxy-D-arabino-heptonate 7-phosphate + phosphate in the cytosol. 3-deoxy-D-arabino-heptulosonate 7-phosphate synthetase (EC 4.1.2.15), encoded by unknown genes and (BANAN_RS01740 or BANAN_RS01750). MetaNetX MNXR1486.
- 2-Dehydro-3-deoxy-D-arabino-heptonate 7-phosphate -> 3-Dehydroquinate + phosphate in the cytosol. 3-dehydroquinate synthase (EC 4.2.3.4), encoded by BANAN_RS04660 or WP_014697773.1. MetaNetX MNXR1594.
- 3-Dehydroquinate -> 3-Dehydroshikimate + H2O in the cytosol. 3-dehydroquinate dehydratase, irreversible (EC 4.2.1.10), encoded by BANAN_RS04655 or WP_014697772.1. MetaNetX MNXR55233.
- 3-Dehydroshikimate + H+ + NADPH <-> NADP+ + Shikimate in the cytosol. shikimate dehydrogenase (EC 1.1.1.25), encoded by BANAN_RS04270 or WP_014697695.1. MetaNetX MNXR55917.
- ATP + Shikimate -> ADP + H+ + Shikimate 5-phosphate in the cytosol. shikimate kinase (EC 2.7.1.71), encoded by 703613.4.941_1.peg. MetaNetX MNXR4842.
- Phosphoenolpyruvate + Shikimate 5-phosphate <-> 5-O-(1-Carboxyvinyl)-3-phosphoshikimate + phosphate in the cytosol. 3-phosphoshikimate 1-carboxyvinyltransferase (EC 2.5.1.19), encoded by 703613.4.979.peg. MetaNetX MNXR4464.
- 5-O-(1-Carboxyvinyl)-3-phosphoshikimate -> chorismate + phosphate in the cytosol. chorismate synthase (EC 4.2.3.5), encoded by 703613.4.942_9.peg. MetaNetX MNXR1160.
- chorismate -> Prephenate in the cytosol. chorismate mutase (EC 5.4.99.5), encoded by 703613.4.1439_10.peg. MetaNetX MNXR1159.
- L-Arogenate + Oxaloacetate <-> L-aspartate + Prephenate in the cytosol. L-arogenate:2-oxoglutarate aminotransferase (EC 2.6.1.57), encoded by 703613.4.1077_21.peg or 703613.4.1217_20.peg or 703613.4.1263_21.peg or 703613.4.1313_21.peg or 703613.4.268_16_21.peg or 703613.4.268_16_21.peg or 703613.4.328_21.peg or 703613.4.853_21.peg or 703613.4.957_21.peg. MetaNetX MNXR8691.
- H+ + Prephenate -> CO2 + H2O + keto-phenylpyruvate in the cytosol. prephenate dehydratase (EC 4.2.1.51), encoded by 703613.4.1155_13.peg. MetaNetX MNXR4404.
- 2-Oxoglutarate + L-phenylalanine <-> L-glutamate + keto-phenylpyruvate in the cytosol. Phenylalanine Transaminase (EC 2.6.1.1, 2.6.1.42, 2.6.1.5, 2.6.1.57, 2.6.1.58, 2.6.1.9), encoded by 703613.4.1077_21.peg or 703613.4.1217_20.peg or 703613.4.1263_21.peg or 703613.4.1313_21.peg or 703613.4.268_16_21.peg or 703613.4.268_16_21.peg or 703613.4.328_21.peg or 703613.4.853_21.peg or 703613.4.957_21.peg. Rhea 25155; KEGG R00694; MetaNetX MNXR102631.
- H+ + L-phenylalanine -> CO2 + 2-phenylethanamine in the cytosol. L-Phenylalanine Carboxy-Lyase (EC 4.1.1.28, 4.1.1.53), encoded by WP_014697009.1 or BANAN_RS00350. Rhea 19720; KEGG R00699; MetaNetX MNXR102650.

Subsystem: Phenylalanine metabolism